Pathway: Biosynthesis of cofactors - Halobacterium hubeiense
KEGG pathway hhb01240
Organism: Halobacterium hubeiense (Prokaryotes > Archaea > Methanobacteriota > Halobacterium)
Projected from a reference pathway through KEGG orthologs, so not all of it need apply to this organism.
Class: Pathway map

## Coenzyme A biosynthesis, archaea, 2-oxoisovalerate => 4-phosphopantoate => CoA (module M00914, complete in this genome)
1) 3-Methyl-2-oxobutanoic acid => 2-Dehydropantoate. 5,10-Methylenetetrahydrofolate + 3-Methyl-2-oxobutanoic acid + H2O <=> Tetrahydrofolate + 2-Dehydropantoate (R01226, EC 2.1.2.11). Catalysed by 3-methyl-2-oxobutanoate hydroxymethyltransferase: panB (Hhub_2815).
2) 2-Dehydropantoate => (R)-Pantoate. (R)-Pantoate + NADP+ <=> 2-Dehydropantoate + NADPH + H+ (R02472, EC 1.1.1.169). Catalysed by 2-dehydropantoate 2-reductase: panE (Hhub_1922).
3) (R)-Pantoate => (R)-4-Phosphopantoate. ATP + (R)-Pantoate <=> ADP + (R)-4-Phosphopantoate (R09378, EC 2.7.1.169). Catalysed by pantoate kinase: Hhub_1406.
4) (R)-4-Phosphopantoate => D-4'-Phosphopantothenate. ATP + (R)-4-Phosphopantoate + beta-Alanine <=> AMP + Diphosphate + D-4'-Phosphopantothenate (R09379, EC 6.3.2.36). Catalysed by 4-phosphopantoate---beta-alanine ligase: Hhub_1405.
5) D-4'-Phosphopantothenate => (R)-4'-Phosphopantothenoyl-L-cysteine. CTP + D-4'-Phosphopantothenate + L-Cysteine <=> CMP + Diphosphate + (R)-4'-Phosphopantothenoyl-L-cysteine (R04231, EC 6.3.2.5). Catalysed by phosphopantothenoylcysteine decarboxylase / phosphopantothenate---cysteine ligase: coaBC (Hhub_1754).
6) (R)-4'-Phosphopantothenoyl-L-cysteine => Pantetheine 4'-phosphate. (R)-4'-Phosphopantothenoyl-L-cysteine <=> Pantetheine 4'-phosphate + CO2 (R03269, EC 4.1.1.36). Catalysed by phosphopantothenoylcysteine decarboxylase / phosphopantothenate---cysteine ligase: coaBC.
7) Pantetheine 4'-phosphate => Dephospho-CoA. ATP + Pantetheine 4'-phosphate <=> Diphosphate + Dephospho-CoA (R03035, EC 2.7.7.3). Catalysed by pantetheine-phosphate adenylyltransferase: coaD (Hhub_2503).
8) Dephospho-CoA => CoA. GTP + Dephospho-CoA <=> GDP + CoA (R12608, EC 2.7.1.237). Catalysed by GTP-dependent dephospho-CoA kinase: Hhub_3346.

## De novo pyrimidine biosynthesis, glutamine (+ PRPP) => UMP (module M00051, complete in this genome)
1) L-Glutamine => Carbamoyl phosphate. 2 ATP + L-Glutamine + HCO3- + H2O <=> 2 ADP + Orthophosphate + L-Glutamate + Carbamoyl phosphate (R00575, EC 6.3.5.5). Catalysed by carbamoyl-phosphate synthase large subunit: carB (Hhub_3034); carbamoyl-phosphate synthase small subunit: carA (Hhub_3029).
2) Carbamoyl phosphate => N-Carbamoyl-L-aspartate. Carbamoyl phosphate + L-Aspartate <=> Orthophosphate + N-Carbamoyl-L-aspartate (R01397, EC 2.1.3.2). Catalysed by aspartate carbamoyltransferase catalytic subunit: pyrB (Hhub_2609); aspartate carbamoyltransferase regulatory subunit: pyrI (Hhub_2608).
3) N-Carbamoyl-L-aspartate => (S)-Dihydroorotate. (S)-Dihydroorotate + H2O <=> N-Carbamoyl-L-aspartate (R01993, EC 3.5.2.3). Catalysed by dihydroorotase: pyrC (Hhub_1064).
4) (S)-Dihydroorotate => Orotate. (S)-Dihydroorotate + Quinone <=> Orotate + Hydroquinone (R01868, EC 1.3.5.2). Catalysed by dihydroorotate dehydrogenase: pyrD (Hhub_1028).
5) Orotate + 5-Phospho-alpha-D-ribose 1-diphosphate => Orotidine 5'-phosphate. Orotidine 5'-phosphate + Diphosphate <=> Orotate + 5-Phospho-alpha-D-ribose 1-diphosphate (R01870, EC 2.4.2.10). Catalysed by orotate phosphoribosyltransferase: pyrE (Hhub_3405).
6) Orotidine 5'-phosphate => UMP. Orotidine 5'-phosphate <=> UMP + CO2 (R00965, EC 4.1.1.23). Catalysed by orotidine-5'-phosphate decarboxylase: pyrF (Hhub_3189).

## F420 biosynthesis, archaea (module M00378, complete in this genome)
1) 5-Amino-6-(1-D-ribitylamino)uracil => 5-Amino-5-(4-hydroxybenzyl)-6-(D-ribitylimino)-5,6-dihydrouracil. 5-Amino-6-(1-D-ribitylamino)uracil + L-Tyrosine + S-Adenosyl-L-methionine <=> 5-Amino-5-(4-hydroxybenzyl)-6-(D-ribitylimino)-5,6-dihydrouracil + Iminoglycine + L-Methionine + 5'-Deoxyadenosine (R12161, EC 2.5.1.147). Catalysed by 5-amino-6-(D-ribitylamino)uracil---L-tyrosine 4-hydroxyphenyl transferase: cofH (Hhub_3265).
2) 5-Amino-5-(4-hydroxybenzyl)-6-(D-ribitylimino)-5,6-dihydrouracil => 7,8-Didemethyl-8-hydroxy-5-deazariboflavin. 5-Amino-5-(4-hydroxybenzyl)-6-(D-ribitylimino)-5,6-dihydrouracil + S-Adenosyl-L-methionine <=> 7,8-Didemethyl-8-hydroxy-5-deazariboflavin + Ammonia + L-Methionine + 5'-Deoxyadenosine (R12162, EC 4.3.1.32). Catalysed by 7,8-didemethyl-8-hydroxy-5-deazariboflavin synthase: cofG (Hhub_3263).
3) New starting compound: (2S)-2-Phospholactate => (2S)-Lactyl-2-diphospho-5'-guanosine. (2S)-2-Phospholactate + GTP <=> (2S)-Lactyl-2-diphospho-5'-guanosine + Diphosphate (R09397, EC 2.7.7.68). Catalysed by 2-phospho-L-lactate/phosphoenolpyruvate guanylyltransferase: cofC (Hhub_3261).
4) (2S)-Lactyl-2-diphospho-5'-guanosine + 7,8-Didemethyl-8-hydroxy-5-deazariboflavin => Coenzyme F420-0. 7,8-Didemethyl-8-hydroxy-5-deazariboflavin + (2S)-Lactyl-2-diphospho-5'-guanosine <=> Coenzyme F420-0 + GMP (R09398, EC 2.7.8.28). Catalysed by LPPG:FO 2-phospho-L-lactate transferase: cofD (Hhub_2871).
5) Coenzyme F420-0 => Coenzyme F420-1. Coenzyme F420-0 + GTP + L-Glutamate <=> Coenzyme F420-1 + GDP + Orthophosphate (R09399, EC 6.3.2.31). Catalysed by coenzyme F420-0:L-glutamate ligase / coenzyme F420-1:gamma-L-glutamate ligase: cofE (Hhub_1107).
6) Coenzyme F420-1 => Coenzyme F420. Coenzyme F420-1 + GTP + L-Glutamate <=> Coenzyme F420 + GDP + Orthophosphate (R09400, EC 6.3.2.34). Catalysed by coenzyme F420-0:L-glutamate ligase / coenzyme F420-1:gamma-L-glutamate ligase: cofE.

## Pyrimidine ribonucleotide biosynthesis, UMP => UDP/UTP,CDP/CTP (module M00052, complete in this genome)
1) UMP <=> UDP. ATP + UMP <=> ADP + UDP (R00158, EC 2.7.4.22). Catalysed by uridylate kinase: pyrH (Hhub_3319).
2) UDP <=> UTP. ATP + UDP <=> ADP + UTP (R00156, EC 2.7.4.6). Catalysed by nucleoside-diphosphate kinase: ndk (Hhub_2782).
3) UTP => CTP. ATP + UTP + Ammonia <=> ADP + Orthophosphate + CTP (R00571, EC 6.3.4.2). Catalysed by CTP synthase: pyrG (Hhub_3013). Alternatively: ATP + UTP + L-Glutamine + H2O <=> ADP + Orthophosphate + CTP + L-Glutamate (R00573, EC 6.3.4.2). Catalysed by CTP synthase: pyrG.
4) CTP <=> CDP. ATP + CDP <=> ADP + CTP (R00570, EC 2.7.4.6). Catalysed by nucleoside-diphosphate kinase: ndk.

## Molybdenum cofactor biosynthesis, GTP => molybdenum cofactor (module M00880, complete in this genome)
1) GTP => (8S)-3',8-Cyclo-7,8-dihydroguanosine 5'-triphosphate. GTP + S-Adenosyl-L-methionine + Reduced acceptor <=> (8S)-3',8-Cyclo-7,8-dihydroguanosine 5'-triphosphate + 5'-Deoxyadenosine + L-Methionine + Acceptor (R09394, EC 4.1.99.22). Catalysed by GTP 3',8-cyclase: moaA (Hhub_2757).
2) (8S)-3',8-Cyclo-7,8-dihydroguanosine 5'-triphosphate => Precursor Z. (8S)-3',8-Cyclo-7,8-dihydroguanosine 5'-triphosphate + H2O <=> Precursor Z + Diphosphate (R11372, EC 4.6.1.17). Catalysed by cyclic pyranopterin monophosphate synthase: moaC (Hhub_2589).
3) Precursor Z => Molybdopterin. Precursor Z + 2 Thiocarboxy-[sulfur-carrier protein] <=> Molybdopterin + 2 Sulfur-carrier protein (R09395, EC 2.8.1.12). Catalysed by molybdopterin synthase catalytic subunit: moaE (Hhub_3317).
4) Molybdopterin => Adenylated molybdopterin. ATP + Molybdopterin <=> Diphosphate + Adenylated molybdopterin (R09726, EC 2.7.7.75). Catalysed by molybdopterin adenylyltransferase: moaB (Hhub_3022).
5) Adenylated molybdopterin => Molybdoenzyme molybdenum cofactor. Adenylated molybdopterin + Molybdate <=> Molybdoenzyme molybdenum cofactor + AMP + H2O (R09735, EC 2.10.1.1). Catalysed by molybdopterin molybdotransferase: moeA2 (Hhub_3084), moeA1 (Hhub_3085).

## Thiamine biosynthesis, archaea, AIR (+ NAD+) => TMP/TPP (module M00896, complete in this genome)
1) Glycine + NAD+ => ADP-5-ethyl-4-methylthiazole-2-carboxylate. NAD+ + Glycine + Hydrogen sulfide <=> Nicotinamide + ADP-5-ethyl-4-methylthiazole-2-carboxylate + 3 H2O (R12026, EC 2.4.2.59). Catalysed by sulfide-dependent adenosine diphosphate thiazole synthase: thi4 (Hhub_1122).
2) ADP-5-ethyl-4-methylthiazole-2-carboxylate => 2-(2-Carboxy-4-methylthiazol-5-yl)ethyl phosphate. Reaction R10711. No gene is listed for this step.
3) New starting compound: Aminoimidazole ribotide => 4-Amino-2-methyl-5-(phosphooxymethyl)pyrimidine. Aminoimidazole ribotide + S-Adenosyl-L-methionine <=> 4-Amino-2-methyl-5-(phosphooxymethyl)pyrimidine + 5'-Deoxyadenosine + L-Methionine + Formate + CO (R03472, EC 4.1.99.17). Catalysed by phosphomethylpyrimidine synthase: thiC (Hhub_1937).
4) 4-Amino-2-methyl-5-(phosphooxymethyl)pyrimidine => 4-Amino-5-hydroxymethyl-2-methylpyrimidine diphosphate. ATP + 4-Amino-2-methyl-5-(phosphooxymethyl)pyrimidine <=> ADP + 4-Amino-5-hydroxymethyl-2-methylpyrimidine diphosphate (R04509, EC 2.7.4.7). Catalysed by hydroxymethylpyrimidine kinase / phosphomethylpyrimidine kinase / thiamine-phosphate diphosphorylase: thiDN (Hhub_1123).
5) 4-Amino-5-hydroxymethyl-2-methylpyrimidine diphosphate + 2-(2-Carboxy-4-methylthiazol-5-yl)ethyl phosphate => Thiamin monophosphate. 4-Amino-5-hydroxymethyl-2-methylpyrimidine diphosphate + 2-(2-Carboxy-4-methylthiazol-5-yl)ethyl phosphate <=> Thiamin monophosphate + Diphosphate + CO2 (R10712, EC 2.5.1.3). Catalysed by hydroxymethylpyrimidine kinase / phosphomethylpyrimidine kinase / thiamine-phosphate diphosphorylase: thiDN.
6) Thiamin monophosphate => Thiamin diphosphate. ATP + Thiamin monophosphate <=> ADP + Thiamin diphosphate (R00617, EC 2.7.4.16). Catalysed by thiamine-monophosphate kinase: thiL (Hhub_3314).

## Adenine ribonucleotide biosynthesis, IMP => ADP,ATP (module M00049, complete in this genome)
1) IMP => N6-(1,2-Dicarboxyethyl)-AMP. GTP + IMP + L-Aspartate <=> GDP + Orthophosphate + N6-(1,2-Dicarboxyethyl)-AMP (R01135, EC 6.3.4.4). Catalysed by adenylosuccinate synthase: purA (Hhub_2293).
2) N6-(1,2-Dicarboxyethyl)-AMP => AMP. N6-(1,2-Dicarboxyethyl)-AMP <=> Fumarate + AMP (R01083, EC 4.3.2.2). Catalysed by adenylosuccinate lyase: purB (Hhub_1584).
3) AMP => ADP. ATP + AMP <=> 2 ADP (R00127, EC 2.7.4.3). Catalysed by adenylate kinase: adk1 (Hhub_3137); adenylate kinase: adk2 (Hhub_2230).
4) ADP => ATP. ATP + NDP <=> ADP + Nucleoside triphosphate (R00331, EC 2.7.4.6). Catalysed by nucleoside-diphosphate kinase: ndk.

## Heme biosynthesis, archaea, siroheme => heme (module M00847, complete in this genome)
1) Siroheme => 12,18-Didecarboxysiroheme. Siroheme <=> 12,18-Didecarboxysiroheme + 2 CO2 (R12000, EC 4.1.1.111). Catalysed by siroheme decarboxylase: ahbB (Hhub_3077), ahbA (Hhub_3245).
2) 12,18-Didecarboxysiroheme <=> Fe-coproporphyrin III (R12001). Catalysed by Fe-coproporphyrin III synthase: ahbC (Hhub_2686).
3) Fe-coproporphyrin III => Heme. Fe-coproporphyrin III + 2 S-Adenosyl-L-methionine <=> Heme + 2 CO2 + 2 5'-Deoxyadenosine + 2 L-Methionine (R12002, EC 1.3.98.6). Catalysed by AdoMet-dependent heme synthase: ahbD (Hhub_2684). Alternatively: Fe-coproporphyrin III + 2 Hydrogen peroxide <=> Heme + 2 CO2 + 4 H2O (R11522, EC 1.3.98.5). Catalysed by hydrogen peroxide-dependent heme synthase: hemQ (Hhub_3323).

## Cobalamin biosynthesis, anaerobic, uroporphyrinogen III => sirohydrochlorin => cobyrinate a,c-diamide (module M00924, partly present)
1) Uroporphyrinogen III => Precorrin 2. 2 S-Adenosyl-L-methionine + Uroporphyrinogen III <=> 2 S-Adenosyl-L-homocysteine + Precorrin 2 (R03194, EC 2.1.1.107). Catalysed by uroporphyrin-III C-methyltransferase: sirA (Hhub_3555).
2) Precorrin 2 => Sirohydrochlorin. Precorrin 2 + NAD+ <=> Sirohydrochlorin + NADH + H+ (R03947, EC 1.3.1.76). Catalysed by precorrin-2 dehydrogenase: sirC (Hhub_3078).
3) Sirohydrochlorin => Cobalt-sirohydrochlorin. Sirohydrochlorin + Cobalt ion <=> Cobalt-sirohydrochlorin + 2 H+ (R05807, EC 4.99.1.3). Catalysed by sirohydrochlorin cobaltochelatase: cbiX2 (Hhub_2298), cbiX1 (Hhub_2900).
4) Cobalt-sirohydrochlorin => Cobalt-factor III. Cobalt-sirohydrochlorin + S-Adenosyl-L-methionine <=> Cobalt-factor III + S-Adenosyl-L-homocysteine (R05808, EC 2.1.1.151). Catalysed by precorrin-2/cobalt-factor-2 C20-methyltransferase: cbiL (Hhub_2893).
5) Cobalt-factor III => Cobalt-precorrin 4. S-Adenosyl-L-methionine + Cobalt-factor III + Reduced acceptor <=> S-Adenosyl-L-homocysteine + Cobalt-precorrin 4 + Acceptor (R11580, EC 2.1.1.272). Catalysed by precorrin-3B C17-methyltransferase / cobalt-factor III methyltransferase: cbiH1 (Hhub_2896), cbiH2 (Hhub_2897).
6) Cobalt-precorrin 4 => Cobalt-precorrin 5A. Cobalt-precorrin 4 + S-Adenosyl-L-methionine <=> Cobalt-precorrin 5A + S-Adenosyl-L-homocysteine (R05810, EC 2.1.1.271). Catalysed by precorrin-4/cobalt-precorrin-4 C11-methyltransferase: cbiF (Hhub_2894).
7) Cobalt-precorrin 5A => Cobalt-precorrin 5B. Cobalt-precorrin 5A + H2O <=> Cobalt-precorrin 5B + Acetaldehyde (R07772, EC 3.7.1.12). Catalysed by cobalt-precorrin 5A hydrolase: cbiG (Hhub_2895).
8) Cobalt-precorrin 5B => Cobalt-precorrin 6. Reaction R07773. No gene is listed for this step.
9) Cobalt-precorrin 6 => Cobalt-dihydro-precorrin 6. Reaction R05812. No gene is listed for this step.
10) Cobalt-dihydro-precorrin 6 => Cobalt-precorrin 7. Cobalt-dihydro-precorrin 6 + S-Adenosyl-L-methionine <=> Cobalt-precorrin 7 + S-Adenosyl-L-homocysteine + CO2 (R07774, EC 2.1.1.196). Catalysed by cobalt-precorrin-6B (C15)-methyltransferase: cbiT (Hhub_2892).
11) Cobalt-precorrin 7 => Cobalt-precorrin 8. Cobalt-precorrin 7 + S-Adenosyl-L-methionine <=> Cobalt-precorrin 8 + S-Adenosyl-L-homocysteine (R07775, EC 2.1.1.289). Catalysed by cobalt-precorrin-7 (C5)-methyltransferase: cbiE (Hhub_2905).
12) Cobalt-precorrin 8 <=> Cobyrinate (R05814, EC 5.4.99.60). Catalysed by precorrin-8X/cobalt-precorrin-8 methylmutase: cbiC (Hhub_2904).
13) Cobyrinate => Cob(II)yrinate a,c diamide. Cobyrinate + 2 L-Glutamine + 2 ATP + 2 H2O <=> Cob(II)yrinate a,c diamide + 2 L-Glutamate + 2 ADP + 2 Orthophosphate (R05815, EC 6.3.5.11). Catalysed by cobyrinic acid a,c-diamide synthase: cbiA (Hhub_2910).

## Siroheme biosynthesis, glutamyl-tRNA => siroheme (module M00846, partly present)
1) L-Glutamyl-tRNA(Glu) => (S)-4-Amino-5-oxopentanoate. L-Glutamyl-tRNA(Glu) + NADPH + H+ <=> (S)-4-Amino-5-oxopentanoate + tRNA(Glu) + NADP+ (R04109, EC 1.2.1.70). Catalysed by glutamyl-tRNA reductase: hemA (Hhub_3079).
2) (S)-4-Amino-5-oxopentanoate => 5-Aminolevulinate. 5-Aminolevulinate <=> (S)-4-Amino-5-oxopentanoate (R02272, EC 5.4.3.8). Catalysed by glutamate-1-semialdehyde 2,1-aminomutase: hemL (Hhub_3559).
3) 5-Aminolevulinate => Porphobilinogen. 2 5-Aminolevulinate <=> Porphobilinogen + 2 H2O (R00036, EC 4.2.1.24). Catalysed by porphobilinogen synthase: hemB (Hhub_3560).
4) Porphobilinogen => Hydroxymethylbilane. 4 Porphobilinogen + H2O <=> Hydroxymethylbilane + 4 Ammonia (R00084, EC 2.5.1.61). Catalysed by hydroxymethylbilane synthase: hemC (Hhub_3556).
5) Hydroxymethylbilane => Uroporphyrinogen III. Hydroxymethylbilane <=> Uroporphyrinogen III + H2O (R03165, EC 4.2.1.75). Catalysed by uroporphyrinogen-III synthase: hemD (Hhub_3554).
6) Uroporphyrinogen III => Precorrin 2. Reaction R03194 (sirA), as in step 1 of module M00924.
7) Precorrin 2 => Sirohydrochlorin. Reaction R03947 (sirC), as in step 2 of module M00924.
8) Sirohydrochlorin => Siroheme. Reaction R02864. No gene is listed for this step.

## Cobalamin biosynthesis, aerobic, uroporphyrinogen III => precorrin 2 => cobyrinate a,c-diamide (module M00925, partly present)
1) Uroporphyrinogen III => Precorrin 2. Reaction R03194 (sirA), as in step 1 of module M00924.
2) Precorrin 2 => Precorrin 3A. S-Adenosyl-L-methionine + Precorrin 2 <=> S-Adenosyl-L-homocysteine + Precorrin 3A + H+ (R03948, EC 2.1.1.130). Catalysed by precorrin-2/cobalt-factor-2 C20-methyltransferase: cbiL.
3) Precorrin 3A => Precorrin 3B. Reaction R05217. No gene is listed for this step.
4) Precorrin 3B => Precorrin 4. S-Adenosyl-L-methionine + Precorrin 3B <=> S-Adenosyl-L-homocysteine + Precorrin 4 (R05180, EC 2.1.1.131). Catalysed by precorrin-3B C17-methyltransferase / cobalt-factor III methyltransferase: cbiH1, cbiH2.
5) Precorrin 4 => Precorrin 5. S-Adenosyl-L-methionine + Precorrin 4 <=> S-Adenosyl-L-homocysteine + Precorrin 5 (R05181, EC 2.1.1.133). Catalysed by precorrin-4/cobalt-precorrin-4 C11-methyltransferase: cbiF.
6) Precorrin 5 => Precorrin 6X. Reaction R05219. No gene is listed for this step.
7) Precorrin 6X => Precorrin 6Y. Reaction R05150. No gene is listed for this step.
8) Precorrin 6Y => Precorrin 8X. Reaction R05149. No gene is listed for this step.
9) Precorrin 8X <=> Hydrogenobyrinate (R05177, EC 5.4.99.61). Catalysed by precorrin-8X/cobalt-precorrin-8 methylmutase: cbiC.
10) Hydrogenobyrinate => Hydrogenobyrinate a,c diamide. Hydrogenobyrinate + 2 L-Glutamine + 2 ATP + 2 H2O <=> Hydrogenobyrinate a,c diamide + 2 Orthophosphate + 2 L-Glutamate + 2 ADP (R05224, EC 6.3.5.9). Catalysed by cobyrinic acid a,c-diamide synthase: cbiA.
11) Hydrogenobyrinate a,c diamide => Cob(II)yrinate a,c diamide. Hydrogenobyrinate a,c diamide + Cobalt ion + ATP + H2O <=> Cob(II)yrinate a,c diamide + Orthophosphate + ADP + H+ (R05227, EC 6.6.1.2). Catalysed by cobaltochelatase CobN: cobN (Hhub_2903).

## Menaquinone biosynthesis, chorismate (+ polyprenyl-PP) => menaquinol (module M00116, partly present)
1) Chorismate <=> Isochorismate (R01717, EC 5.4.4.2). Catalysed by menaquinone-specific isochorismate synthase: menF (Hhub_2287).
2) Isochorismate => 2-Succinyl-5-enolpyruvyl-6-hydroxy-3-cyclohexene-1-carboxylate. Isochorismate + 2-Oxoglutarate <=> 2-Succinyl-5-enolpyruvyl-6-hydroxy-3-cyclohexene-1-carboxylate + CO2 (R08165, EC 2.2.1.9). Catalysed by 2-succinyl-5-enolpyruvyl-6-hydroxy-3-cyclohexene-1-carboxylate synthase: menD (Hhub_2286).
3) 2-Succinyl-5-enolpyruvyl-6-hydroxy-3-cyclohexene-1-carboxylate => (1R,6R)-6-Hydroxy-2-succinylcyclohexa-2,4-diene-1-carboxylate. Reaction R08166. No gene is listed for this step.
4) (1R,6R)-6-Hydroxy-2-succinylcyclohexa-2,4-diene-1-carboxylate => 2-Succinylbenzoate. 2-Succinylbenzoate + H2O <=> (1R,6R)-6-Hydroxy-2-succinylcyclohexa-2,4-diene-1-carboxylate (R04031, EC 4.2.1.113). Catalysed by o-succinylbenzoate synthase: menC (Hhub_2279).
5) 2-Succinylbenzoate => 2-Succinylbenzoyl-CoA. ATP + 2-Succinylbenzoate + CoA <=> AMP + Diphosphate + 2-Succinylbenzoyl-CoA (R04030, EC 6.2.1.26). Catalysed by o-succinylbenzoate---CoA ligase: menE (Hhub_2278).
6) 2-Succinylbenzoyl-CoA => 1,4-Dihydroxy-2-naphthoyl-CoA. 2-Succinylbenzoyl-CoA <=> 1,4-Dihydroxy-2-naphthoyl-CoA + H2O (R07263, EC 4.1.3.36). Catalysed by naphthoate synthase: menB (Hhub_2284).
7) 1,4-Dihydroxy-2-naphthoyl-CoA => 1,4-Dihydroxy-2-naphthoate. Reaction R07262. No gene is listed for this step.
8) 1,4-Dihydroxy-2-naphthoate + all-trans-Polyprenyl diphosphate => Demethylmenaquinol. all-trans-Polyprenyl diphosphate + 1,4-Dihydroxy-2-naphthoate <=> Demethylmenaquinol + Diphosphate + CO2 (R10757, EC 2.5.1.74). Catalysed by 1,4-dihydroxy-2-naphthoate polyprenyltransferase: menA (Hhub_2280).
9) Demethylmenaquinol => Menaquinol. Reaction R09736. No gene is listed for this step.

## Cobalamin biosynthesis, cobyrinate a,c-diamide => cobalamin (module M00122, partly present)
1) Cob(II)yrinate a,c diamide => Adenosyl cobyrinate a,c diamide. 2 ATP + 2 Cob(II)yrinate a,c diamide + [Reduced NADPH---hemoprotein reductase] <=> 2 Triphosphate + 2 Adenosyl cobyrinate a,c diamide + [Oxidized NADPH---hemoprotein reductase] (R12184, EC 2.5.1.17). Catalysed by cob(I)alamin adenosyltransferase: pduO (Hhub_2888); cob(I)alamin adenosyltransferase: cobA (Hhub_2911).
2) Adenosyl cobyrinate a,c diamide => Adenosyl cobyrinate hexaamide. Adenosyl cobyrinate a,c diamide + 4 L-Glutamine + 4 ATP + 4 H2O <=> Adenosyl cobyrinate hexaamide + 4 L-Glutamate + 4 Orthophosphate + 4 ADP (R05225, EC 6.3.5.10). Catalysed by adenosylcobyric acid synthase: cbiP (Hhub_2912).
3) Adenosyl cobyrinate hexaamide => Adenosyl cobinamide. ATP + Adenosyl cobyrinate hexaamide + (R)-1-Aminopropan-2-ol <=> ADP + Orthophosphate + Adenosyl cobinamide (R07302, EC 6.3.1.10). Catalysed by adenosylcobinamide-phosphate synthase: cbiB (Hhub_2914).
4) Adenosyl cobinamide => Adenosyl cobinamide phosphate. Reaction R05221 or R06558. No gene is listed for this step.
  Alternative to steps 3-4: Adenosyl cobyrinate hexaamide => Adenosyl cobinamide phosphate. Adenosyl cobyrinate hexaamide + D-1-Aminopropan-2-ol O-phosphate + ATP <=> Adenosyl cobinamide phosphate + ADP + Orthophosphate (R06529, EC 6.3.1.10). Catalysed by adenosylcobinamide-phosphate synthase: cbiB.
5) Adenosyl cobinamide phosphate => Adenosine-GDP-cobinamide. Reaction R05222. No gene is listed for this step.
6) New starting compound: Dimethylbenzimidazole => N1-(5-Phospho-alpha-D-ribosyl)-5,6-dimethylbenzimidazole. Reaction R04148. No gene is listed for this step.
7) N1-(5-Phospho-alpha-D-ribosyl)-5,6-dimethylbenzimidazole => alpha-Ribazole. Reaction R04594. No gene is listed for this step.
8) Adenosine-GDP-cobinamide + alpha-Ribazole => Cobamide coenzyme. Cobamide coenzyme + GMP <=> Adenosine-GDP-cobinamide + alpha-Ribazole (R05223, EC 2.7.8.26). Catalysed by adenosylcobinamide-GDP ribazoletransferase: cobS (Hhub_2915).

## Riboflavin biosynthesis, fungi, GTP => riboflavin/FMN/FAD (module M00911, partly present)
1) GTP => 2,5-Diamino-6-(5-phospho-D-ribosylamino)pyrimidin-4(3H)-one. Reaction R00425. No gene is listed for this step.
2) 2,5-Diamino-6-(5-phospho-D-ribosylamino)pyrimidin-4(3H)-one => 2,5-Diamino-6-(5-phospho-D-ribitylamino)pyrimidin-4(3H)-one. 2,5-Diamino-6-(5-phospho-D-ribosylamino)pyrimidin-4(3H)-one + NADH + H+ <=> 2,5-Diamino-6-(5-phospho-D-ribitylamino)pyrimidin-4(3H)-one + NAD+ (R09375, EC 1.1.1.302). Catalysed by 2,5-diamino-6-(ribosylamino)-4(3H)-pyrimidinone 5'-phosphate reductase: ribG (Hhub_2572). Alternatively: 2,5-Diamino-6-(5-phospho-D-ribosylamino)pyrimidin-4(3H)-one + NADPH + H+ <=> 2,5-Diamino-6-(5-phospho-D-ribitylamino)pyrimidin-4(3H)-one + NADP+ (R09376, EC 1.1.1.302). Catalysed by 2,5-diamino-6-(ribosylamino)-4(3H)-pyrimidinone 5'-phosphate reductase: ribG.
3) 2,5-Diamino-6-(5-phospho-D-ribitylamino)pyrimidin-4(3H)-one => 5-Amino-6-(5'-phospho-D-ribitylamino)uracil. Reaction R09377. No gene is listed for this step.
4) 5-Amino-6-(5'-phospho-D-ribitylamino)uracil => 5-Amino-6-(1-D-ribitylamino)uracil. Reaction R07280. No gene is listed for this step.
5) New starting compound: D-Ribulose 5-phosphate => L-3,4-Dihydroxybutan-2-one 4-phosphate. D-Ribulose 5-phosphate <=> L-3,4-Dihydroxybutan-2-one 4-phosphate + Formate (R07281, EC 4.1.99.12). Catalysed by 3,4-dihydroxy 2-butanone 4-phosphate synthase: ribB (Hhub_3413).
6) 5-Amino-6-(1-D-ribitylamino)uracil + L-3,4-Dihydroxybutan-2-one 4-phosphate => 6,7-Dimethyl-8-(D-ribityl)lumazine. 5-Amino-6-(1-D-ribitylamino)uracil + L-3,4-Dihydroxybutan-2-one 4-phosphate <=> 6,7-Dimethyl-8-(D-ribityl)lumazine + 2 H2O + Orthophosphate (R04457, EC 2.5.1.78). Catalysed by 6,7-dimethyl-8-ribityllumazine synthase: ribH (Hhub_1673).
7) 6,7-Dimethyl-8-(D-ribityl)lumazine => Riboflavin. 2 6,7-Dimethyl-8-(D-ribityl)lumazine <=> Riboflavin + 5-Amino-6-(1-D-ribitylamino)uracil (R00066, EC 2.5.1.9). Catalysed by riboflavin synthase: ribE (Hhub_1142).
8) Riboflavin => FMN. Reaction R00549. No gene is listed for this step.
9) FMN => FAD. Reaction R00161. No gene is listed for this step.

## Pantothenate biosynthesis, valine/L-aspartate => pantothenate (module M00119, partly present)
1) L-Valine <=> 3-Methyl-2-oxobutanoic acid. L-Valine + 2-Oxoglutarate <=> 3-Methyl-2-oxobutanoic acid + L-Glutamate (R01214, EC 2.6.1.42). Catalysed by branched-chain amino acid aminotransferase: pabC (Hhub_1617), ilvE (Hhub_3410).
2) 3-Methyl-2-oxobutanoic acid => 2-Dehydropantoate. Reaction R01226 (panB), as in step 1 of module M00914.
3) 2-Dehydropantoate => (R)-Pantoate. Reaction R02472 (panE), as in step 2 of module M00914.
4) New starting compound: L-Aspartate => beta-Alanine. L-Aspartate <=> beta-Alanine + CO2 (R00489, EC 4.1.1.11). Catalysed by tyrosine decarboxylase / aspartate 1-decarboxylase: mfnA (Hhub_1472).
5) (R)-Pantoate + beta-Alanine => Pantothenate. Reaction R02473. No gene is listed for this step.

## C1-unit interconversion, prokaryotes (module M00140, partly present)
1) Tetrahydrofolate => 5,10-Methylenetetrahydrofolate. 5,10-Methylenetetrahydrofolate + Glycine + H2O <=> Tetrahydrofolate + L-Serine (R00945, EC 2.1.2.1). Catalysed by glycine hydroxymethyltransferase: glyA (Hhub_2666).
2) 5,10-Methylenetetrahydrofolate <=> 5,10-Methenyltetrahydrofolate. 5,10-Methylenetetrahydrofolate + NADP+ <=> 5,10-Methenyltetrahydrofolate + NADPH (R01220, EC 1.5.1.5). Catalysed by methylenetetrahydrofolate dehydrogenase (NADP+) / methenyltetrahydrofolate cyclohydrolase: folD (Hhub_2665).
3) 5,10-Methenyltetrahydrofolate <=> 10-Formyltetrahydrofolate. 5,10-Methenyltetrahydrofolate + H2O <=> 10-Formyltetrahydrofolate + H+ (R01655, EC 3.5.4.9). Catalysed by methylenetetrahydrofolate dehydrogenase (NADP+) / methenyltetrahydrofolate cyclohydrolase: folD.
4) 10-Formyltetrahydrofolate => Tetrahydrofolate. Reaction R00943. No gene is listed for this step.

## Lipoic acid biosynthesis, plants and bacteria, octanoyl-ACP => dihydrolipoyl-E2/H (module M00881, partly present)
1) Octanoyl-[acp] => [Lipoyl-carrier protein E2]-N6-octanoyl-L-lysine. Reaction R12427. No gene is listed for this step.
2) [Lipoyl-carrier protein E2]-N6-octanoyl-L-lysine => Enzyme N6-(dihydrolipoyl)lysine. [Lipoyl-carrier protein E2]-N6-octanoyl-L-lysine + [Fe-S] cluster scaffold protein carrying a [4Fe-4S]2+ cluster + 2 S-Adenosyl-L-methionine + 2 Reduced [2Fe-2S] ferredoxin + 8 H+ <=> Enzyme N6-(dihydrolipoyl)lysine + [Fe-S] cluster scaffold protein + 2 Hydrogen sulfide + 4 Fe2+ + 2 L-Methionine + 2 5'-Deoxyadenosine + 2 Oxidized [2Fe-2S] ferredoxin (R12423, EC 2.8.1.8). Catalysed by lipoyl synthase: lipA (Hhub_1020).
3) From the substrate of step 1: Octanoyl-[acp] => [Glycine cleavage system H]-N6-octanoyl-L-lysine. Reaction R12428. No gene is listed for this step.
4) [Glycine cleavage system H]-N6-octanoyl-L-lysine => Dihydrolipoylprotein. [Glycine cleavage system H]-N6-octanoyl-L-lysine + [Fe-S] cluster scaffold protein carrying a [4Fe-4S]2+ cluster + 2 S-Adenosyl-L-methionine + 2 Reduced [2Fe-2S] ferredoxin + 8 H+ <=> Dihydrolipoylprotein + [Fe-S] cluster scaffold protein + 2 Hydrogen sulfide + 4 Fe2+ + 2 L-Methionine + 2 5'-Deoxyadenosine + 2 Oxidized [2Fe-2S] ferredoxin (R12424, EC 2.8.1.8). Catalysed by lipoyl synthase: lipA.

## Further reactions
  L-Glutamate => L-Glutamyl-tRNA(Glu). tRNA(Glu) + L-Glutamate + ATP <=> L-Glutamyl-tRNA(Glu) + Diphosphate + AMP (R05578, EC 6.1.1.17). Catalysed by glutamyl-tRNA synthetase: gltS (Hhub_2776).
  3-Ketoglutaryl-[acp] methyl ester => 3-Hydroxyglutaryl-[acp] methyl ester. 3-Ketoglutaryl-[acp] methyl ester + NADPH + H+ <=> 3-Hydroxyglutaryl-[acp] methyl ester + NADP+ (R10116, EC 1.1.1.100). Catalysed by 3-oxoacyl-[acyl-carrier protein] reductase: Hhub_1283, Hhub_2449.
  3-Ketopimeloyl-[acp] methyl ester => 3-Hydroxypimeloyl-[acp] methyl ester. 3-Ketopimeloyl-[acp] methyl ester + NADPH + H+ <=> 3-Hydroxypimeloyl-[acp] methyl ester + NADP+ (R10120, EC 1.1.1.100). Catalysed by 3-oxoacyl-[acyl-carrier protein] reductase: Hhub_1283, Hhub_2449.
  Adenylyl-[sulfur-carrier protein] => Thiocarboxy-[sulfur-carrier protein]. [Enzyme]-S-sulfanylcysteine + Adenylyl-[sulfur-carrier protein] + Reduced acceptor <=> AMP + Thiocarboxy-[sulfur-carrier protein] + [Enzyme]-cysteine + Acceptor (R07461, EC 2.8.1.4). Catalysed by tRNA uracil 4-sulfurtransferase: thiI (Hhub_2494).
  3-Hydroxy-L-kynurenine => 3-Hydroxyanthranilate. 3-Hydroxy-L-kynurenine + H2O <=> 3-Hydroxyanthranilate + L-Alanine (R02668, EC 3.7.1.3). Catalysed by kynureninase: kynU (Hhub_2092).
  Deamino-NAD+ => NAD+. ATP + Deamino-NAD+ + Ammonia <=> AMP + Diphosphate + NAD+ (R00189, EC 6.3.1.5). Catalysed by NAD+ synthase: nadE2 (Hhub_1350), nadE1 (Hhub_3332).
  6-(Hydroxymethyl)-7,8-dihydropterin => Dihydropteroate. 6-(Hydroxymethyl)-7,8-dihydropterin + 4-Aminobenzoate <=> Dihydropteroate + H2O (R03066, EC 2.5.1.15). Catalysed by dihydropteroate synthase: folP2 (Hhub_2356).
  6-Hydroxymethyl-7,8-dihydropterin diphosphate => Dihydropteroate. 6-Hydroxymethyl-7,8-dihydropterin diphosphate + 4-Aminobenzoate <=> Diphosphate + Dihydropteroate (R03067, EC 2.5.1.15). Catalysed by dihydropteroate synthase: folP2.
  UDP-glucose => UDP-glucuronate. UDP-glucose + H2O + 2 NAD+ <=> UDP-glucuronate + 2 NADH + 2 H+ (R00286, EC 1.1.1.22). Catalysed by UDPglucose 6-dehydrogenase: aglM (Hhub_2252).
  L-Tyrosine => Tyramine. L-Tyrosine <=> Tyramine + CO2 (R00736, EC 4.1.1.25). Catalysed by tyrosine decarboxylase / aspartate 1-decarboxylase: mfnA.
  (2R)-O-Phospho-3-sulfolactate => (2R)-3-Sulfolactate. (2R)-O-Phospho-3-sulfolactate + H2O <=> (2R)-3-Sulfolactate + Orthophosphate (R05789, EC 3.1.3.71). Catalysed by 2-phosphosulfolactate phosphatase: Hhub_4195.
  3-Aminopropanal => beta-Alanine. 3-Aminopropanal + NAD+ + H2O <=> beta-Alanine + NADH + H+ (R00904, EC 1.2.1.3). Catalysed by aldehyde dehydrogenase (NAD+): Hhub_1857, Hhub_2424, Hhub_2980.
  Dihydrolipoylprotein => Enzyme N6-(dihydrolipoyl)lysine. Dihydrolipoylprotein + Lipoyl-carrier protein E2 <=> Glycine cleavage system H + Enzyme N6-(dihydrolipoyl)lysine (R12432, EC 2.3.1.204). Catalysed by lipoyl-[GcvH]:protein N-lipoyltransferase: lpl2 (Hhub_1065).
  D-Ribose 5-phosphate + D-Glyceraldehyde 3-phosphate + L-Glutamine => Pyridoxal phosphate. D-Ribose 5-phosphate + D-Glyceraldehyde 3-phosphate + L-Glutamine <=> Pyridoxal phosphate + L-Glutamate + 3 H2O + Orthophosphate (R10089, EC 4.3.3.6). Catalysed by pyridoxal 5'-phosphate synthase pdxS subunit: pdxS (Hhub_3061); pyridoxal 5'-phosphate synthase pdxT subunit: pdxT (Hhub_1116).
  Heme => Heme O. Heme + H2O + trans,trans-Farnesyl diphosphate <=> Heme O + Diphosphate (R07411, EC 2.5.1.141). Catalysed by heme o synthase: ctaB (Hhub_1644).
  Heme O => Heme A. Heme O + H2O + 2 Acceptor <=> Heme A + 2 Reduced acceptor (R07412, EC 1.17.99.9). Catalysed by heme a synthase: ctaA1 (Hhub_2955).
  4-Methyl-5-(2-phosphooxyethyl)thiazole + 4-Amino-5-hydroxymethyl-2-methylpyrimidine diphosphate => Thiamin monophosphate. 4-Amino-5-hydroxymethyl-2-methylpyrimidine diphosphate + 4-Methyl-5-(2-phosphooxyethyl)thiazole <=> Diphosphate + Thiamin monophosphate (R03223, EC 2.5.1.3). Catalysed by hydroxymethylpyrimidine kinase / phosphomethylpyrimidine kinase / thiamine-phosphate diphosphorylase: thiDN.
  NAD+ => NADP+. ATP + NAD+ <=> ADP + NADP+ (R00104, EC 2.7.1.23). Catalysed by NAD+ kinase: nadK2 (Hhub_1747), nadK1 (Hhub_3236).
  Thiamine => 5-(2-Hydroxyethyl)-4-methylthiazole + 4-Amino-5-hydroxymethyl-2-methylpyrimidine. Thiamine + H2O <=> 4-Amino-5-hydroxymethyl-2-methylpyrimidine + 5-(2-Hydroxyethyl)-4-methylthiazole + H+ (R02133, EC 3.5.99.2). Catalysed by thiaminase (transcriptional activator TenA): tenA (Hhub_4094).
  4-Amino-5-hydroxymethyl-2-methylpyrimidine => 4-Amino-2-methyl-5-(phosphooxymethyl)pyrimidine. ATP + 4-Amino-5-hydroxymethyl-2-methylpyrimidine <=> ADP + 4-Amino-2-methyl-5-(phosphooxymethyl)pyrimidine (R03471, EC 2.7.1.49). Catalysed by hydroxymethylpyrimidine kinase / phosphomethylpyrimidine kinase / thiamine-phosphate diphosphorylase: thiDN.
  Enzyme N6-(dihydrolipoyl)lysine <=> Enzyme N6-(lipoyl)lysine. Enzyme N6-(dihydrolipoyl)lysine + NAD+ <=> Enzyme N6-(lipoyl)lysine + NADH + H+ (R07618, EC 1.8.1.4). Catalysed by dihydrolipoyl dehydrogenase: lpdA (Hhub_1016).
  L-Methionine => S-Adenosyl-L-methionine. Orthophosphate + Diphosphate + S-Adenosyl-L-methionine <=> ATP + L-Methionine + H2O (R00177, EC 2.5.1.6). Catalysed by S-adenosylmethionine synthetase: mat (Hhub_2620).
  Nicotinate => Nicotinate D-ribonucleotide. Nicotinate D-ribonucleotide + Diphosphate + ADP + Orthophosphate <=> Nicotinate + 5-Phospho-alpha-D-ribose 1-diphosphate + ATP + H2O + H+ (R01724, EC 6.3.4.21). Catalysed by nicotinate phosphoribosyltransferase: pncB (Hhub_1070).
  Cob(I)alamin => Cobamide coenzyme. ATP + Cob(I)alamin <=> Triphosphate + Cobamide coenzyme (R01492, EC 2.5.1.17). Catalysed by cob(I)alamin adenosyltransferase: pduO; cob(I)alamin adenosyltransferase: cobA.
  Octanoic acid => [Lipoyl-carrier protein E2]-N6-octanoyl-L-lysine. ATP + Octanoic acid + Lipoyl-carrier protein E2 <=> [Lipoyl-carrier protein E2]-N6-octanoyl-L-lysine + AMP + Diphosphate (R12429, EC 6.3.1.20). Catalysed by lipoate---protein ligase: lpl1 (Hhub_1363).

## Modules complete in this genome
  Adenine ribonucleotide biosynthesis, IMP => ADP,ATP (M00049)
  De novo pyrimidine biosynthesis, glutamine (+ PRPP) => UMP (M00051)
  Pyrimidine ribonucleotide biosynthesis, UMP => UDP/UTP,CDP/CTP (M00052)
  F420 biosynthesis, archaea (M00378)
  Heme biosynthesis, archaea, siroheme => heme (M00847)
  Molybdenum cofactor biosynthesis, GTP => molybdenum cofactor (M00880)
  Coenzyme A biosynthesis, archaea, 2-oxoisovalerate => 4-phosphopantoate => CoA (M00914)
  Pyridoxal phosphate biosynthesis, R5P + glyceraldehyde-3P + glutamine => pyridoxal-P (M00916)
  Thiamine biosynthesis, archaea, AIR (+ NAD+) => TMP/TPP (M00896)
